De Novo Triacylglycerol Biosynthesis TG(22:0/i-15:0/a-13:0) (PW144004)

Organism: Mus musculus
Category: Metabolic
Propagated by homology from PW037480

Summary:
A triglyceride (TG, triacylglycerol, TAG, or triacylglyceride) is an ester derived from glycerol and three fatty acids. Triglycerides are the main constituents of body fat in humans and other animals, as well as vegetable fat. They are also present in the blood to enable the bidirectional transference of adipose fat and blood glucose from the liver, and are a major component of human skin oils. (Wikipedia) De novo biosynthesis of triglycerides is also known as the phosphatidic acid pathway, and it is mainly associated with the liver and adipose tissue. All membrane-localized enzymes are coloured dark green in the image. First, dihydroxyacetone phosphate (or glycerone phosphate) from glycolysis is used by the cytosolic enzyme glycerol-3-phosphate dehydrogenase [NAD(+)] to synthesize sn-glycerol 3-phosphate. Second, the mitochondrial outer membrane enzyme glycerol-3-phosphate acyltransferase esterifies an acyl-group to the sn-1 position of sn-glycerol 3-phosphate to form 1-acyl-sn-glycerol 3-phosphate (lysophosphatidic acid or LPA). The next three steps are localized to the endoplasmic reticulum membrane. The enzyme 1-acyl-sn-glycerol-3-phosphate acyltransferase converts LPA into phosphatidic acid (1,2-diacyl-sn-glycerol 3-phosphate) by esterifying an acyl-group to the sn-2 position of the glycerol backbone. Next, magnesium-dependent phosphatidate phosphatase catalyzes the conversion of phosphatidic acid into diacylglycerol. Last, the enzyme diacylglycerol O-acyltransferase synthesizes triacylglycerol from diacylglycerol and a fatty acyl-CoA.

Proteins:
Glycerol-3-phosphate dehydrogenase [NAD(+)], cytoplasmic (Gpd1, P13707); Glycerol-3-phosphate dehydrogenase [NAD(+)], cytoplasmic (Gpd1, Q5DTS5); Glycerol-3-phosphate acyltransferase; 1-acyl-sn-glycerol-3-phosphate acyltransferase

Genes in the diagram:
Gpam, Agpat1, Lpin1, Dgat1

Metabolites:
Anteisotridecanoyl-CoA; Coenzyme A; DG(22:0/i-15:0/0:0); Dihydroxyacetone phosphate; Docosanoyl-CoA; Glycerol 3-phosphate; Hydrogen Ion; Isopentadecanoyl-CoA; LysoPA(22:0/0:0); NAD; NADH; PA(22:0/i-15:0); Phosphate; TG(22:0/i-15:0/a-13:0); Water

Reactions among these elements:
1. Dihydroxyacetone phosphate + NADH => Glycerol 3-phosphate + NAD; catalysed by Glycerol-3-phosphate dehydrogenase [NAD(+)], cytoplasmic (Gpd1)
2. Docosanoyl-CoA + Glycerol 3-phosphate => Coenzyme A + LysoPA(22:0/0:0); catalysed by Glycerol-3-phosphate acyltransferase (Gpam)
3. LysoPA(22:0/0:0) + Isopentadecanoyl-CoA => Coenzyme A + PA(22:0/i-15:0); catalysed by 1-Acyl-sn-glycerol-3-phosphate acyltransferase (Agpat2)
4. PA(22:0/i-15:0) + Water => DG(22:0/i-15:0/0:0) + Phosphate; catalysed by Phosphatidate phosphatase (Lpin1)
5. DG(22:0/i-15:0/0:0) + Anteisotridecanoyl-CoA => TG(22:0/i-15:0/a-13:0) + Coenzyme A; catalysed by Diacylglycerol O-acyltransferase